Ubiquinone and other terpenoid-quinone biosynthesis in Escherichia coli EC1856
Subsystem of AGORA2 Escherichia coli EC1856, a genome-scale metabolic model of Escherichia coli EC1856, version 2.01. It holds 28 reactions and 18 genes.

1. oxidoreductase (2OMMBOX), EC 1.14.13.-
   2-Octaprenyl-3-methyl-6-methoxy-1,4-benzoquinone + NADPH + O2 => H2O + NADP+ + 2-Octaprenyl-3-methyl-5-hydroxy-6-methoxy-1,4-benzoquinone  (cytosol)
   Genes: 1005546.3.741_16.peg

2. 3-demethylubiquinone-9 3-o-methyltransferase (DMQMT2), EC 2.1.1.64
   S-Adenosyl-L-methionine + 2-Octaprenyl-3-methyl-5-hydroxy-6-methoxy-1,4-benzoquinone <=> S-Adenosyl-L-homocysteine + Ubiquinone-8  (cytosol)
   Genes: 1005546.3.2932_11.peg or 1005546.3.2932_11.peg

3. S-adenosylmethione,2-demthylmenaquinone methyltransferase (menaquinone 7) (AMMQT72)
   S-Adenosyl-L-homocysteine + Menaquinol 7 + NADP+ => 2-Demethylmenaquinone 7 + S-Adenosyl-L-methionine + NADPH  (cytosol)

4. 1,4-dihydroxy-2-naphthoate polyprenyltransferase (DHNAOT7), EC 2.5.1.74
   2-Demethylmenaquinone 7 + CO2 + NADH + Diphosphate => 1,4-Dihydroxy-2-naphthoate + all-trans-Heptaprenyl diphosphate + NAD+  (cytosol)

5. 1,4-dihydroxy-2-naphthoate octaprenyltransferase (EC 2.5.1.74) (DHNAOPT)
   1,4-Dihydroxy-2-naphthoate + Phytyl diphosphate <=> CO2 + Demethylphylloquinone + H+ + Diphosphate  (cytosol)
   Genes: WP_001308187.1

6. 1,4-dihydroxy-2-naphthoate octaprenyltransferase (DHNAOT)
   1,4-Dihydroxy-2-naphthoate + all-trans-Octaprenyl diphosphate => 2-Demethylmenaquinone 8 + CO2 + H+ + Diphosphate  (cytosol)
   Genes: 1005546.3.4835.peg

7. S-adenosylmethione:2-demthylmenaquinone methyltransferase (menaquinone 8) (AMMQT8r)
   2-Demethylmenaquinone 8 + S-Adenosyl-L-methionine <=> S-Adenosyl-L-homocysteine + H+ + Menaquinone 8  (cytosol)
   Genes: 1005546.3.4728.peg

8. 1,4-dihydroxy-2-naphthoate octaprenyltransferase (DHNAOT4), EC 2.5.1.74
   1,4-Dihydroxy-2-naphthoate + H+ + all-trans-Octaprenyl diphosphate => 2-Demethylmenaquinol 8 + CO2 + Diphosphate  (cytosol)
   Genes: WP_001308187.1

9. S-adenosylmethione:2-demthylmenaquinole methyltransferase (menaquinone 8) (AMMQLT8), EC 2.1.1.163
   2-Demethylmenaquinol 8 + S-Adenosyl-L-methionine => S-Adenosyl-L-homocysteine + H+ + Menaquinol 8  (cytosol)

10. 3-Dimethylubiquinonol 3-methyltransferase (DMQMT), EC 2.1.1.64
   2-Octaprenyl-3-methyl-5-hydroxy-6-methoxy-1,4-benzoquinol + S-Adenosyl-L-methionine => S-Adenosyl-L-homocysteine + H+ + Ubiquinol-8  (cytosol)

11. 2-octaprenyl-6-hydroxyphenol methylase (OHPHM), EC 2.1.1.222, 2.1.1.64
   2-Octaprenyl-6-hydroxyphenol + S-Adenosyl-L-methionine => 2-Octaprenyl-6-methoxyphenol + S-Adenosyl-L-homocysteine + H+  (cytosol)
   Genes: 1005546.3.2932_11.peg or 1005546.3.2932_11.peg

12. 2-octaprenyl-6-methoxyphenol hydroxylase (2OMPHH), EC 1.14.13.-
   2-Octaprenyl-6-methoxyphenol + O2 => 2-Octaprenyl-6-methoxy-1,4-benzoquinone + H2O  (cytosol)
   Genes: 1005546.3.3698.peg

13. 2-octaprenyl-6-methoxyphenol hydroxylase (anaerobic) (OMPHHX3), EC 1.14.13.-
   2-Octaprenyl-6-methoxyphenol + 2 ATP + 3 H2O + NAD+ => 2-Octaprenyl-6-methoxy-1,4-benzoquinol + 2 ADP + 3 H+ + NADH + 2 phosphate  (cytosol)

14. 2-Octaprenyl-6-methoxy-benzoquinol methylase (OMBZLM), EC 2.1.1.201
   2-Octaprenyl-6-methoxy-1,4-benzoquinol + S-Adenosyl-L-methionine => 2-Octaprenyl-3-methyl-6-methoxy- 1,4-benzoquinol + S-Adenosyl-L-homocysteine + H+  (cytosol)

15. 2-Octaprenyl-3-methyl-6-methoxy-1,4-benzoquinol hydroxylase (anaerobic) (OMMBLHX3), EC 1.14.13.-
   2-Octaprenyl-3-methyl-6-methoxy- 1,4-benzoquinol + 2 ATP + 3 H2O + NAD+ => 2-Octaprenyl-3-methyl-5-hydroxy-6-methoxy-1,4-benzoquinol + 2 ADP + 3 H+ + NADH + 2 phosphate  (cytosol)

16. Chorismate pyruvate lyase (CHRPL), EC 4.1.3.40
   chorismate => 4-hydroxybenzoate + Pyruvate  (cytosol)
   Genes: 1005546.3.4947_1.peg

17. Hydroxybenzoate octaprenyltransferase (HBZOPT), EC 2.5.1.39
   4-hydroxybenzoate + all-trans-Octaprenyl diphosphate => 3-Octaprenyl-4-hydroxybenzoate + Diphosphate  (cytosol)
   Genes: 1005546.3.4948_4.peg

18. Octaprenyl-hydroxybenzoate decarboxylase (OPHBDC), EC 4.1.1.-
   3-Octaprenyl-4-hydroxybenzoate + H+ => 2-Octaprenylphenol + CO2  (cytosol)
   Genes: 1005546.3.4736_6.peg

19. 2-Octaprenylphenol hydroxylase (anaerobic) (OPHHX3)
   2-Octaprenylphenol + 2 ATP + 3 H2O + NAD+ => 2-Octaprenyl-6-hydroxyphenol + 2 ADP + 3 H+ + NADH + 2 phosphate  (cytosol)

20. 2 succinyl 6 hydroxy 2 4 cyclohexadiene 1 carboxylate synthase (2S6HCC), EC 4.2.99.20, 2.2.1.9
   2-Oxoglutarate + H+ + Isochorismate <=> 2-Succinyl-6-hydroxy-2,4-cyclohexadiene-1-carboxylate + CO2 + Pyruvate  (cytosol)

21. O-succinylbenzoate-CoA synthase (SUCBZS), EC 4.2.1.-
   2-Succinyl-6-hydroxy-2,4-cyclohexadiene-1-carboxylate => H2O + o-Succinylbenzoate  (cytosol)
   Genes: 1005546.3.2965.peg

22. o-succinylbenzoate-CoA ligase (SUCBZL), EC 6.2.1.26
   ATP + CoA + o-Succinylbenzoate => AMP + Diphosphate + O-Succinylbenzoyl-CoA  (cytosol)
   Genes: 1005546.3.2964.peg

23. 1,4-dihydroxy-2-naphthoyl-CoA synthase (DHNAS)
   H+ + O-Succinylbenzoyl-CoA => 1,4-Dihydroxy-2-naphthoyl-CoA + H2O  (cytosol)
   Genes: ECEC1856_RS11380

24. 1,4-dihydroxy-2-naphthoyl-CoA hydrolase (NCOAH)
   1,4-Dihydroxy-2-naphthoyl-CoA + H2O => CoA + 1,4-Dihydroxy-2-naphthoate + H+  (cytosol)
   Genes: 1005546.3.2170.peg

25. naphthoate synthase (NPHS), EC 4.1.3.36
   O-Succinylbenzoyl-CoA => CoA + 1,4-Dihydroxy-2-naphthoate  (cytosol)
   Genes: 1005546.3.2966.peg

26. isochorismate synthase (ICHORS), EC 5.4.99.6
   chorismate <=> Isochorismate  (cytosol)
   Genes: 1005546.3.664.peg or 1005546.3.2969.peg

27. 2-succinyl-5-enolpyruvyl-6-hydroxy-3-cyclohexene-1-carboxylic-acid synthase (SEPHCHS), EC 2.2.1.9
   2-Oxoglutarate + H+ + Isochorismate => 2-Succinyl-5-enolpyruvyl-6-hydroxy-3-cyclohexene-1-carboxylate + CO2  (cytosol)
   Genes: 1005546.3.2968.peg

28. 2-succinyl-6-hydroxy-2,4-cyclohexadiene-1-carboxylate synthase (SHCHCS3), EC 4.2.99.20
   2-Succinyl-5-enolpyruvyl-6-hydroxy-3-cyclohexene-1-carboxylate => 2-Succinyl-6-hydroxy-2,4-cyclohexadiene-1-carboxylate + Pyruvate  (cytosol)
   Genes: 1005546.3.2967.peg

Genes: 1005546.3.741_16.peg, 1005546.3.3698.peg, 1005546.3.4728.peg, 1005546.3.4947_1.peg, WP_001308187.1, 1005546.3.4835.peg, ECEC1856_RS11380, 1005546.3.2932_11.peg, 1005546.3.4948_4.peg, 1005546.3.664.peg, 1005546.3.2969.peg, 1005546.3.2170.peg, 1005546.3.2966.peg, 1005546.3.4736_6.peg, 1005546.3.2968.peg, 1005546.3.2967.peg, 1005546.3.2964.peg, 1005546.3.2965.peg